PYRIDOXSYN-PWY, PWY0-845 in Lactiplantibacillus plantarum WCFS1
Subsystem of Generated from BioCyc Pathway/Genome Database (SystemsBioinformatics/pub-data), a genome-scale metabolic model of Lactiplantibacillus plantarum WCFS1. It holds 6 reactions and 2 genes.

1. 1-Deoxy-D-xylulose-5-phosphate pyruvate-lyase (carboxylating) (DXS-RXN), EC 2.2.1.7
   D-glyceraldehyde 3-phosphate + pyruvate + H+ => 1-deoxy-D-xylulose 5-phosphate + CO2  (CCO-CYTOSOL)
   Genes: lp_2610
   Note: BIOCYC: DXS-RXN

2. pyridoxine 5'-phosphate synthase (PDXJ-RXN), EC 2.6.99.2
   3-amino-1-hydroxyacetone 1-phosphate + 1-deoxy-D-xylulose 5-phosphate => phosphate + pyridoxine 5'-phosphate + H+ + 2 H2O  (CCO-CYTOSOL)
   Note: BIOCYC: PDXJ-RXN

3. D-erythrose 4-phosphate:NAD+ oxidoreductase (ERYTH4PDEHYDROG-RXN), EC 1.2.1.72
   D-erythrose 4-phosphate + NAD+ + H2O => 4-phospho-D-erythronate + NADH + 2 H+  (CCO-CYTOSOL)
   Note: BIOCYC: ERYTH4PDEHYDROG-RXN

4. 4-phospho-D-erythronate:NAD+ 2-oxidoreductase (ERYTHRON4PDEHYDROG-RXN), EC 1.1.1.290
   4-phospho-D-erythronate + NAD+ => (3R)-3-hydroxy-2-oxo-4 phosphooxybutanoate + NADH + H+  (CCO-CYTOSOL)
   Note: BIOCYC: ERYTHRON4PDEHYDROG-RXN

5. 3-O-phospho-L-serine:2-oxoglutarate aminotransferase (PSERTRANSAMPYR-RXN), EC 2.6.1.52
   (3R)-3-hydroxy-2-oxo-4 phosphooxybutanoate + L-glutamate => 4-phosphooxy-L-threonine + 2-oxoglutarate  (CCO-CYTOSOL)
   Genes: lp_0204
   Note: BIOCYC: PSERTRANSAMPYR-RXN

6. RXN-13179, EC 1.1.1.262
   4-phosphooxy-L-threonine + NAD+ => 3-amino-1-hydroxyacetone 1-phosphate + NADH + CO2  (CCO-CYTOSOL)
   Note: BIOCYC: RXN-13179

Genes: lp_2610, lp_0204